One subsystem of AGORA2 Staphylococcus aureus M0692, a genome-scale metabolic model of Staphylococcus aureus M0692, version 2.01: 13 reactions and 16 genes.

- N-acetylneuraminate → N-acetyl-D-mannosamine + Pyruvate in the cytosol. N-Acetylneuraminate lyase (EC 4.1.3.3), encoded by U39_RS08365. Rhea 23299; KEGG R01811; MetaNetX MNXR95296.
- N-acetyl-D-mannosamine + ATP → N-acetyl-D-mannosamine 6-phosphate(2-) + ADP + H+ in the cytosol. N-Acetyl-D-Mannosamine Kinase (EC 2.7.1.60), encoded by U39_RS08370. Rhea 25256; KEGG R02705; MetaNetX MNXR95805.
- N-acetyl-D-mannosamine 6-phosphate(2-) ⇌ N-acetyl-D-glucosamine 6-phosphate(2-) in the cytosol. N-acetylmannosamine 6-phosphate epimerase (EC 5.1.3.9), encoded by U39_RS08380. MetaNetX MNXR81674.
- N-acetyl-D-glucosamine 6-phosphate(2-) + H2O → Acetate + D-Glucosamine 6-phosphate in the cytosol. N-Acetylglucosamine-6-Phosphate Deacetylase (EC 3.5.1.25), encoded by U39_RS10215. Rhea 22939; KEGG R02059; MetaNetX MNXR95528.
- D-Glucosamine 6-phosphate + H2O → D-Fructose 6-phosphate + Ammonium in the cytosol. Glucosamine-6-Phosphate Deaminase (EC 3.5.99.6), encoded by U39_RS09565. Rhea 12175; KEGG R00765; MetaNetX MNXR99905.
- D-Fructose 6-phosphate + L-glutamine → D-Glucosamine 6-phosphate + L-glutamate in the cytosol. Glutamine-Fructose-6-Phosphate Transaminase (EC 2.6.1.16), encoded by 1158693.3.2743.peg. MetaNetX MNXR100107.
- H2O + UDP-N-acetyl-alpha-D-glucosamine(2-) ⇌ N-acetyl-D-mannosamine + H+ + UDP in the cytosol. UDP-N-acetyl-D-glucosamine 2-epimerase (Hydrolysis) (EC 3.2.1.183, 5.1.3.14, 5.1.3.7), encoded by U39_RS07505 or U39_RS17750 or U39_RS07550. KEGG R00414; MetaNetX MNXR105025.
- N-Acetyl-D-glucosamine 1-phosphate + H+ + UTP → Diphosphate + UDP-N-acetyl-alpha-D-glucosamine(2-) in the cytosol. UDP-N-Acetylglucosamine Diphosphorylase (EC 2.7.7.23), encoded by 1158693.3.1014_5_4.peg. MetaNetX MNXR105033.
- UDP-N-acetyl-alpha-D-glucosamine(2-) ⇌ UDP-N-acetyl-D-mannosamine in the cytosol. UDP-N-acetylglucosamine 2-epimerase (EC 5.1.3.14), encoded by U39_RS07550 or U39_RS17750 or U39_RS07505. MetaNetX MNXR55976.
- UDP-N-acetyl-D-mannosamine + Undecaprenyl diphospho N-acetyl-glucosamine ⇌ N-Acetyl-beta-D-mannosaminyl-1,4-N-acetyl-D- glucosaminyldiphosphoundecaprenol + H+ + UDP in the cytosol. beta-1,4-N-acetylmannosaminyltransferase (EC 2.4.1.187), encoded by U39_RS09890. MetaNetX MNXR71097.
- H2O + 2 NAD+ + UDP-N-acetyl-D-mannosamine → 3 H+ + 2 NADH + UDP-N-acetyl-D-mannosaminouronate in the cytosol. UDP-N-acetyl-D-mannosamine oxidoreductase (EC 1.1.1.336), encoded by U39_RS07545. MetaNetX MNXR55975.
- UDP-N-acetyl-alpha-D-glucosamine(2-) ⇌ UDP-N-acetyl-D-galactosamine(2-) in the cytosol. UDP-N-Acetylglucosamine 4-Epimerase (EC 5.1.3.7), encoded by U39_RS07365 or U39_RS07540. MetaNetX MNXR55978.
- Phosphoenolpyruvate + UDP-N-acetyl-alpha-D-glucosamine(2-) ⇌ phosphate + UDP-N-acetyl-3-O-(1-carboxyvinyl)-D-glucosamine in the cytosol. UDP-N-acetylglucosamine 1-carboxyvinyltransferase (EC 2.5.1.7), encoded by U39_RS17695 or U39_RS17815. MetaNetX MNXR55980.

Genes: U39_RS08365, U39_RS10215, U39_RS08380, U39_RS08370, U39_RS09565, 1158693.3.2743.peg, U39_RS09890, U39_RS07545, U39_RS07550, U39_RS17750, U39_RS07505, U39_RS07365, U39_RS07540, U39_RS17695, U39_RS17815, 1158693.3.1014_5_4.peg

Subsystem: Aminosugar metabolism